Purine catabolism in Blautia nov ERR2221270
Subsystem of AGORA2 Blautia nov ERR2221270, a genome-scale metabolic model of Blautia nov ERR2221270, version 2.01. It holds 10 reactions and 15 genes.

1. 5aizc decarboxylase (5AIZCDC), EC 4.1.1.21
   5-amino-1-(5-phospho-D-ribosyl)imidazole-4-carboxylate + H+ -> 5-amino-1-(5-phospho-D-ribosyl)imidazole + CO2  (cytosol)
   Genes: (unknown gene and ERR2221270.contigs.RAST.CDS.2312) or ERR2221270.contigs.RAST.CDS.2312
   MetaNetX MNXR81638

2. 5-Nucleotidase (IMP) (NTD11), EC 3.1.3.5, 3.1.3.99
   H2O + IMP -> Inosine + phosphate  (cytosol)
   Genes: ERR2221270.contigs.RAST.CDS.2818 or ERR2221270.contigs.RAST.CDS.2819 or ERR2221270.contigs.RAST.CDS.2569
   Rhea 27721; KEGG R01126; MetaNetX MNXR102030

3. Purine-Nucleoside Phosphorylase (Inosine) (PUNP5), EC 2.4.2.1, 2.4.2.15
   Inosine + phosphate <-> Hypoxanthine + alpha-D-Ribose 1-phosphate  (cytosol)
   Genes: ERR2221270.contigs.RAST.CDS.2713
   Rhea 27649; KEGG R01863; MetaNetX MNXR103347

4. Purine-Nucleoside Phosphorylase (Deoxyinosine) (PUNP6), EC 2.4.2.1, 2.4.2.4
   Deoxyinosine + phosphate <-> 2-Deoxy-D-ribose 1-phosphate + Hypoxanthine  (cytosol)
   Genes: ERR2221270.contigs.RAST.CDS.2713
   Rhea 27753; KEGG R02748; MetaNetX MNXR103348

5. Purine-Nucleoside Phosphorylase (Deoxyadenosine) (PUNP2), EC 2.4.2.1
   2-deoxyadenosine + phosphate <-> 2-Deoxy-D-ribose 1-phosphate + Adenine  (cytosol)
   Genes: ERR2221270.contigs.RAST.CDS.2713
   Rhea 27745; KEGG R02557; MetaNetX MNXR103344

6. Purine-Nucleoside Phosphorylase (Deoxyguanosine) (PUNP4), EC 2.4.2.1, 2.4.2.4
   Deoxyguanosine + phosphate <-> 2-Deoxy-D-ribose 1-phosphate + Guanine  (cytosol)
   Genes: ERR2221270.contigs.RAST.CDS.2713
   Rhea 27741; KEGG R01969; MetaNetX MNXR103346

7. Guanine Deaminase (GUAD), EC 3.5.4.3
   Guanine + H2O + H+ -> Ammonium + Xanthine  (cytosol)
   Genes: ERR2221270.contigs.RAST.CDS.3293 or ERR2221270.contigs.RAST.CDS.1196
   Rhea 14668; KEGG R01676; MetaNetX MNXR100464

8. xanthine phosphoribosyltransferase (XPPT), EC 2.4.2.22, 2.4.2.8
   5-Phospho-alpha-D-ribose 1-diphosphate + Xanthine -> Diphosphate + Xanthosine 5-phosphate  (cytosol)
   Genes: ERR2221270.contigs.RAST.CDS.1024 or ERR2221270.contigs.RAST.CDS.976
   KEGG R02142; MetaNetX MNXR105243

9. Xanthine:NAD+ Oxidoreductase (r0502), EC 1.17.1.4
   H2O + NAD+ + Xanthine -> H+ + NADH + Urate  (cytosol)
   Genes: (ERR2221270.contigs.RAST.CDS.2153 or ERR2221270.contigs.RAST.CDS.2187) and (ERR2221270.contigs.RAST.CDS.2806 or ERR2221270.contigs.RAST.CDS.2154 or ERR2221270.contigs.RAST.CDS.2156) and ERR2221270.contigs.RAST.CDS.2152
   MetaNetX MNXR5348

10. Purine-Nucleoside Phosphorylase (Guanosine) (PUNP3), EC 2.4.2.1, 2.4.2.15
   Guanosine + phosphate <-> Guanine + alpha-D-Ribose 1-phosphate  (cytosol)
   Genes: ERR2221270.contigs.RAST.CDS.2713
   Rhea 13236; KEGG R02147; MetaNetX MNXR103345

Genes: ERR2221270.contigs.RAST.CDS.2312, ERR2221270.contigs.RAST.CDS.3293, ERR2221270.contigs.RAST.CDS.1196, ERR2221270.contigs.RAST.CDS.2818, ERR2221270.contigs.RAST.CDS.2819, ERR2221270.contigs.RAST.CDS.2569, ERR2221270.contigs.RAST.CDS.2713, ERR2221270.contigs.RAST.CDS.1024, ERR2221270.contigs.RAST.CDS.976, ERR2221270.contigs.RAST.CDS.2153, ERR2221270.contigs.RAST.CDS.2187, ERR2221270.contigs.RAST.CDS.2806, ERR2221270.contigs.RAST.CDS.2154, ERR2221270.contigs.RAST.CDS.2156, ERR2221270.contigs.RAST.CDS.2152